1309.331 (emmamglass/PATHGENN): Nitrotoluene degradation
Organism: Streptococcus mutans
3 reactions and 2 genes.
The model file names no subsystems; reactions are grouped by the subsystem or pathway that their identifiers have in BiGG, VMH, KEGG or MetaCyc, so a group may be only a fragment of its pathway.
Identifiers like fla:SY85_23340 are KEGG genes, often of other species, which seem to stand in for this genome's matching genes.

1. rxn07804, EC 1.-.-.-
   Trinitrotoluene + 2 NADPH + 2 H+ ⇌ 4-Hydroxylamino-2,6-dinitrotoluene + H2O + 2 NADP  (cytosol)
   Genes: fla:SY85_23340 or caph:CGC49_06600

2. rxn07807, EC 1.-.-.-
   2 NADH + 2 H+ + Trinitrotoluene ⇌ H2O + 2 NAD + 4-Hydroxylamino-2,6-dinitrotoluene  (cytosol)
   Genes: fla:SY85_23340 or caph:CGC49_06600

3. rxn07832, EC 1.-.-.-
   2 NADH + 2 H+ + Trinitrotoluene ⇌ 2-Hydroxylamino-4,6-dinitrotoluene + H2O + 2 NAD  (cytosol)
   Genes: fla:SY85_23340 or caph:CGC49_06600